SRR9206082.asm1 (Gibbons-Lab/2021_microbiome_course_data): Stickland Reaction
Organism: an organism or community that the file does not name
3 reactions and 2 genes.
The model file names no subsystems; reactions are grouped by the subsystem or pathway that their identifiers have in BiGG, VMH, KEGG or MetaCyc, so a group may be only a fragment of its pathway.

reaction | equation | compartment | EC | gene rule | PMID
Branched-chain-amino-acid transaminase | (S)-3-Methyl-2-oxopentanoate + L-Glutamate <-> 2-Oxoglutarate + L-Isoleucine | cytosol | - | k141_456_59 | -
OIVD2E | (S)-3-Methyl-2-oxopentanoate + CoA + 4 H+ + NAD+ -> CO2 + 2-methylbutanoyl-CoA + NADH | cytosol | - | - | -
VOR2bE | 3-Methyl-2-oxobutanoate + CoA + Oxidized ferredoxin -> CO2 + Reduced ferredoxin + H+ + Isobutyryl-CoA | cytosol | - | k141_533_49 | -

Genes: k141_456_59, k141_533_49